Beta oxidation of branched-chain fatty acids (mitochondrial) in Homo sapiens
Subsystem of model_modified (SysBioChalmers/EnzymeConstrained_humanModels), a genome-scale metabolic model of Homo sapiens. It holds 13 reactions and 10 genes.

1. Medium-Chain Acyl Coenzyme A Dehydrogenase, EC 1.3.8.7, 1.3.8.8
   4(R),8-dimethyl-nonanoyl-CoA + FAD => 4(R),8-dimethyl-trans-2-nonenoyl-CoA + FADH2  (mitochondria)
   Genes: ACADL or ACADM
   Evidence: PMID 10407780, 9819701, 9469587

2. HMR_3523, EC 4.2.1.17
   4(R),8-dimethyl-trans-2-nonenoyl-CoA + H2O => 3(S)-hydroxy-4(R),8-dimethyl-nonanoyl-CoA  (mitochondria)
   Genes: HADHA or EHHADH or ECHS1
   Evidence: PMID 10407780, 9819701, 9469587

3. HMR_3524, EC 1.1.1.35, 1.1.1.211
   3(S)-hydroxy-4(R),8-dimethyl-nonanoyl-CoA + NAD+ => 3-oxo-4(R),8-dimethyl-nonanoyl-CoA + H+ + NADH  (mitochondria)
   Genes: HSD17B10 or HADHA or HADH
   Evidence: PMID 10407780, 9819701, 9469587

4. HMR_3525, EC 2.3.1.16, 1.1.1.211
   3-oxo-4(R),8-dimethyl-nonanoyl-CoA + CoA => 2(R),6-dimethyl-heptanoyl-CoA + acetyl-CoA  (mitochondria)
   Genes: HADHA or HADHB or ACAA2
   Evidence: PMID 10407780, 9819701, 9469587

5. HMR_3526, EC 5.1.99.4
   2(R),6-dimethyl-heptanoyl-CoA => 2(S),6-dimethyl-heptanoyl-CoA  (mitochondria)
   Genes: AMACR
   Evidence: PMID 10407780, 9819701, 9469587

6. HMR_3527, EC 1.3.8.7, 1.3.8.8
   2(S),6-dimethyl-heptanoyl-CoA + FAD => 2,6-dimethyl-trans-2-heptenoyl-CoA + FADH2  (mitochondria)
   Genes: ACADL or ACADM
   Evidence: PMID 10407780, 9819701, 9469587

7. HMR_3528, EC 4.2.1.17
   2,6-dimethyl-trans-2-heptenoyl-CoA + H2O => 3(S)-hydroxy-2(S),6-dimethyl-heptanoyl-CoA  (mitochondria)
   Genes: HADHA or EHHADH or ECHS1
   Evidence: PMID 9469587, 10407780, 9819701

8. HMR_3529, EC 1.1.1.35, 1.1.1.211
   3(S)-hydroxy-2(S),6-dimethyl-heptanoyl-CoA + NAD+ => 3-oxo-(2S)-methylisocapryloyl-CoA + H+ + NADH  (mitochondria)
   Genes: HSD17B10 or HADHA or HADH
   Evidence: PMID 10407780, 9819701, 9469587

9. HMR_3530, EC 2.3.1.16, 1.1.1.211
   3-oxo-(2S)-methylisocapryloyl-CoA + CoA => 4-methyl-pentanoyl-CoA + propanoyl-CoA  (mitochondria)
   Genes: HADHA or HADHB or ACAA2
   Evidence: PMID 10407780, 9819701, 9469587

10. HMR_3531, EC 1.3.8.7, 1.3.8.8
   4-methyl-pentanoyl-CoA + FAD => 4-methyl-trans-2-pentenoyl-CoA + FADH2  (mitochondria)
   Genes: ACADL or ACADM
   Evidence: PMID 9469587, 9819701, 10407780

11. HMR_3532, EC 4.2.1.17
   4-methyl-trans-2-pentenoyl-CoA + H2O => 3(S)-hydroxy-4-methyl-pentanoyl-CoA  (mitochondria)
   Genes: HADHA or EHHADH or ECHS1
   Evidence: PMID 10407780, 9819701, 9469587

12. HMR_3533, EC 1.1.1.35, 1.1.1.211
   3(S)-hydroxy-4-methyl-pentanoyl-CoA + NAD+ => 3-oxo-4-methyl-pentanoyl-CoA + H+ + NADH  (mitochondria)
   Genes: HSD17B10 or HADHA or HADH
   Evidence: PMID 10407780, 9819701, 9469587

13. HMR_3534, EC 2.3.1.16, 1.1.1.211
   3-oxo-4-methyl-pentanoyl-CoA + CoA => acetyl-CoA + isobutyryl-CoA  (mitochondria)
   Genes: HADHA or HADHB or ACAA2
   Evidence: PMID 10407780, 9819701, 9469587